Valine, leucine and isoleucine biosynthesis - Lacticaseibacillus paracasei LOCK919
KEGG pathway lcl00290
Organism: Lacticaseibacillus paracasei LOCK919 (Prokaryotes > Bacteria > Bacilli > Lacticaseibacillus)
Projected from a reference pathway through KEGG orthologs, so not all of it need apply to this organism.
Class: Metabolism > Amino acid metabolism

[Reactions]
* Pyruvate => (S)-2-Acetolactate. (S)-2-Acetolactate + CO2 <=> 2 Pyruvate (R00226, EC 2.2.1.6). Catalysed by acetolactate synthase I/II/III large subunit: LOCK919_2018.
* 3-Methyl-2-oxobutanoic acid => L-Valine. L-Valine + 2-Oxoglutarate <=> 3-Methyl-2-oxobutanoic acid + L-Glutamate (R01214, EC 2.6.1.42). Catalysed by branched-chain amino acid aminotransferase: LOCK919_2205.
* 2-Oxobutanoate => (S)-2-Aceto-2-hydroxybutanoate. Pyruvate + 2-Oxobutanoate <=> (S)-2-Aceto-2-hydroxybutanoate + CO2 (R08648, EC 2.2.1.6). Catalysed by acetolactate synthase I/II/III large subunit: LOCK919_2018.
* (S)-3-Methyl-2-oxopentanoic acid => L-Isoleucine. L-Isoleucine + 2-Oxoglutarate <=> (S)-3-Methyl-2-oxopentanoic acid + L-Glutamate (R02199, EC 2.6.1.42). Catalysed by branched-chain amino acid aminotransferase: LOCK919_2205.
* L-Threonine => 2-Oxobutanoate. L-Threonine <=> 2-Oxobutanoate + Ammonia (R00996, EC 4.3.1.19). Catalysed by threonine dehydratase: LOCK919_2354.
* L-Leucine <=> 4-Methyl-2-oxopentanoate. L-Leucine + 2-Oxoglutarate <=> 4-Methyl-2-oxopentanoate + L-Glutamate (R01090, EC 2.6.1.42). Catalysed by branched-chain amino acid aminotransferase: LOCK919_2205.
